One subsystem of Path2Models BMID000000141410, a genome-scale metabolic model of Streptococcus mitis (strain B6): 1 reaction and 1 gene.
The model assigns no subsystems; reactions are grouped by the KEGG pathway of their KEGG reaction, so a group may be only a fragment of its pathway. Arrows are two-way because the pipeline did not curate directions.

1. Phosphonoacetate phosphonohydrolase, EC 3.11.1.2
   H2O + hydrogen phosphonatoacetate(2-) <-> H(+) + acetate + phosphate  (intracellular)
   Genes: smi_0673

Subsystem: Phosphonate and phosphinate metabolism